A KEGG organism pathway
Organism: Sulfolobus acidocaldarius DSM 639 (Prokaryotes > Archaea > Thermoproteota > Sulfolobus)
Projected from a reference pathway through KEGG orthologs, so not all of it need apply to this organism.

Reactions
* L-Aspartate => 4-Phospho-L-aspartate. ATP + L-Aspartate <=> ADP + 4-Phospho-L-aspartate (R00480, EC 2.7.2.4). Catalysed by aspartate kinase: Saci_1412.
* Sulfate => Adenylyl sulfate. ATP + Sulfate <=> Diphosphate + Adenylyl sulfate (R00529, EC 2.7.7.4). Catalysed by sulfate adenylyltransferase: sat (Saci_2203).
* Pyruvate + L-Aspartate 4-semialdehyde => (2S,4S)-4-Hydroxy-2,3,4,5-tetrahydrodipicolinate. L-Aspartate 4-semialdehyde + Pyruvate <=> (2S,4S)-4-Hydroxy-2,3,4,5-tetrahydrodipicolinate + H2O (R10147, EC 4.3.3.7). Catalysed by 4-hydroxy-tetrahydrodipicolinate synthase: Saci_0162.

Other genes on the map
* asd (Saci_1411): aspartate-semialdehyde dehydrogenase [K00133; EC 1.2.1.11]

The pathway described above: Monobactam biosynthesis - Sulfolobus acidocaldarius DSM 639
KEGG pathway sai00261
Class: Metabolism > Biosynthesis of other secondary metabolites
